Sulfur cycle - Phyllostomus hastatus (greater spear-nosed bat)
KEGG pathway phas01320
Organism: Phyllostomus hastatus (greater spear-nosed bat) (Eukaryotes > Animals > Mammals > Chiroptera)
Genes are placed on KEGG's reference pathway by orthology. The organism may not use every step.
Class: Pathway map

[Reactions]
- Sulfate => Adenylyl sulfate. ATP + Sulfate <=> Diphosphate + Adenylyl sulfate (R00529, EC 2.7.7.4). Catalysed by 3'-phosphoadenosine 5'-phosphosulfate synthase: PAPSS1 (123806945), PAPSS2 (123828985).
- Adenylyl sulfate => 3'-Phosphoadenylyl sulfate. ATP + Adenylyl sulfate <=> ADP + 3'-Phosphoadenylyl sulfate (R00509, EC 2.7.1.25). Catalysed by 3'-phosphoadenosine 5'-phosphosulfate synthase: PAPSS1, PAPSS2.
